A KEGG organism pathway
Organism: Rhizobium sophoriradicis CC511 (Prokaryotes > Bacteria > Alphaproteobacteria > Hyphomicrobiales)
Genes are placed on KEGG's reference pathway by orthology. The organism may not use every step.
Only part of this genome's gene assignments is listed here.

Reactions:
  Acetyl-[acyl-carrier protein] + Malonyl-[acyl-carrier protein] => Acetoacetyl-[acp]. Acetyl-[acyl-carrier protein] + Malonyl-[acyl-carrier protein] <=> Acetoacetyl-[acp] + CO2 + Acyl-carrier protein (R04355, EC 2.3.1.41). Catalysed by 3-oxoacyl-[acyl-carrier-protein] synthase I: fabB (N2597_20785).
  (3R)-3-Hydroxybutanoyl-[acyl-carrier protein] => But-2-enoyl-[acyl-carrier protein]. (3R)-3-Hydroxybutanoyl-[acyl-carrier protein] <=> But-2-enoyl-[acyl-carrier protein] + H2O (R04428, EC 4.2.1.59). Catalysed by 3-hydroxyacyl-[acyl-carrier protein] dehydratase / trans-2-decenoyl-[acyl-carrier protein] isomerase: fabA (N2597_20780).
  But-2-enoyl-[acyl-carrier protein] => Butyryl-[acp]. Butyryl-[acp] + NAD+ <=> But-2-enoyl-[acyl-carrier protein] + NADH + H+ (R04429, EC 1.3.1.9). Catalysed by enoyl-[acyl-carrier protein] reductase I: fabI (N2597_02780), fabI (N2597_20790).
  But-2-enoyl-[acyl-carrier protein] => Butyryl-[acp]. Butyryl-[acp] + NADP+ <=> But-2-enoyl-[acyl-carrier protein] + NADPH + H+ (R04430, EC 1.3.1.10). Catalysed by enoyl-[acyl-carrier protein] reductase I: fabI.
  Butyryl-[acp] + Malonyl-[acyl-carrier protein] => 3-Oxohexanoyl-[acp]. Butyryl-[acp] + Malonyl-[acyl-carrier protein] <=> 3-Oxohexanoyl-[acp] + CO2 + Acyl-carrier protein (R04952, EC 2.3.1.41). Catalysed by 3-oxoacyl-[acyl-carrier-protein] synthase I: fabB.
  (3R)-3-Hydroxyhexanoyl-[acyl-carrier protein] => trans-Hex-2-enoyl-[acp]. (3R)-3-Hydroxyhexanoyl-[acyl-carrier protein] <=> trans-Hex-2-enoyl-[acp] + H2O (R04954, EC 4.2.1.59). Catalysed by 3-hydroxyacyl-[acyl-carrier protein] dehydratase / trans-2-decenoyl-[acyl-carrier protein] isomerase: fabA.
  trans-Hex-2-enoyl-[acp] => Hexanoyl-[acp]. Hexanoyl-[acp] + NAD+ <=> trans-Hex-2-enoyl-[acp] + NADH + H+ (R04955, EC 1.3.1.9). Catalysed by enoyl-[acyl-carrier protein] reductase I: fabI.
  trans-Hex-2-enoyl-[acp] => Hexanoyl-[acp]. Hexanoyl-[acp] + NADP+ <=> trans-Hex-2-enoyl-[acp] + NADPH + H+ (R04956, EC 1.3.1.10). Catalysed by enoyl-[acyl-carrier protein] reductase I: fabI.
  Hexanoyl-[acp] + Malonyl-[acyl-carrier protein] => 3-Oxooctanoyl-[acp]. Hexanoyl-[acp] + Malonyl-[acyl-carrier protein] <=> 3-Oxooctanoyl-[acp] + CO2 + Acyl-carrier protein (R04957, EC 2.3.1.41). Catalysed by 3-oxoacyl-[acyl-carrier-protein] synthase I: fabB.
  (3R)-3-Hydroxyoctanoyl-[acyl-carrier protein] => trans-Oct-2-enoyl-[acp]. (3R)-3-Hydroxyoctanoyl-[acyl-carrier protein] <=> trans-Oct-2-enoyl-[acp] + H2O (R04537, EC 4.2.1.59). Catalysed by 3-hydroxyacyl-[acyl-carrier protein] dehydratase / trans-2-decenoyl-[acyl-carrier protein] isomerase: fabA.
  trans-Oct-2-enoyl-[acp] => Octanoyl-[acp]. Octanoyl-[acp] + NAD+ <=> trans-Oct-2-enoyl-[acp] + NADH + H+ (R04958, EC 1.3.1.9). Catalysed by enoyl-[acyl-carrier protein] reductase I: fabI.
  trans-Oct-2-enoyl-[acp] => Octanoyl-[acp]. Octanoyl-[acp] + NADP+ <=> trans-Oct-2-enoyl-[acp] + NADPH + H+ (R04959, EC 1.3.1.10). Catalysed by enoyl-[acyl-carrier protein] reductase I: fabI.
  Octanoyl-[acp] + Malonyl-[acyl-carrier protein] => 3-Oxodecanoyl-[acp]. Octanoyl-[acp] + Malonyl-[acyl-carrier protein] <=> 3-Oxodecanoyl-[acp] + CO2 + Acyl-carrier protein (R04960, EC 2.3.1.41). Catalysed by 3-oxoacyl-[acyl-carrier-protein] synthase I: fabB.
  (3R)-3-Hydroxydecanoyl-[acyl-carrier protein] => trans-Dec-2-enoyl-[acp]. (3R)-3-Hydroxydecanoyl-[acyl-carrier protein] <=> trans-Dec-2-enoyl-[acp] + H2O (R04535, EC 4.2.1.59). Catalysed by 3-hydroxyacyl-[acyl-carrier protein] dehydratase / trans-2-decenoyl-[acyl-carrier protein] isomerase: fabA.
  trans-Dec-2-enoyl-[acp] => Decanoyl-[acp]. Decanoyl-[acp] + NAD+ <=> trans-Dec-2-enoyl-[acp] + NADH + H+ (R04961, EC 1.3.1.9). Catalysed by enoyl-[acyl-carrier protein] reductase I: fabI.
  trans-Dec-2-enoyl-[acp] => Decanoyl-[acp]. Decanoyl-[acp] + NADP+ <=> trans-Dec-2-enoyl-[acp] + NADPH + H+ (R04962, EC 1.3.1.10). Catalysed by enoyl-[acyl-carrier protein] reductase I: fabI.
  Decanoyl-[acp] + Malonyl-[acyl-carrier protein] => 3-Oxododecanoyl-[acp]. Decanoyl-[acp] + Malonyl-[acyl-carrier protein] <=> 3-Oxododecanoyl-[acp] + CO2 + Acyl-carrier protein (R04963, EC 2.3.1.41). Catalysed by 3-oxoacyl-[acyl-carrier-protein] synthase I: fabB.
  (3R)-3-Hydroxydodecanoyl-[acyl-carrier protein] => trans-Dodec-2-enoyl-[acp]. (3R)-3-Hydroxydodecanoyl-[acyl-carrier protein] <=> trans-Dodec-2-enoyl-[acp] + H2O (R04965, EC 4.2.1.59). Catalysed by 3-hydroxyacyl-[acyl-carrier protein] dehydratase / trans-2-decenoyl-[acyl-carrier protein] isomerase: fabA.
  trans-Dodec-2-enoyl-[acp] => Dodecanoyl-[acyl-carrier protein]. Dodecanoyl-[acyl-carrier protein] + NAD+ <=> trans-Dodec-2-enoyl-[acp] + NADH + H+ (R04724, EC 1.3.1.9). Catalysed by enoyl-[acyl-carrier protein] reductase I: fabI.
  trans-Dodec-2-enoyl-[acp] => Dodecanoyl-[acyl-carrier protein]. Dodecanoyl-[acyl-carrier protein] + NADP+ <=> trans-Dodec-2-enoyl-[acp] + NADPH + H+ (R04725, EC 1.3.1.10). Catalysed by enoyl-[acyl-carrier protein] reductase I: fabI.
  Dodecanoyl-[acyl-carrier protein] + Malonyl-[acyl-carrier protein] => 3-Oxotetradecanoyl-[acp]. Dodecanoyl-[acyl-carrier protein] + Malonyl-[acyl-carrier protein] <=> 3-Oxotetradecanoyl-[acp] + CO2 + Acyl-carrier protein (R04726, EC 2.3.1.41). Catalysed by 3-oxoacyl-[acyl-carrier-protein] synthase I: fabB.
  (3R)-3-Hydroxytetradecanoyl-[acyl-carrier protein] => trans-Tetradec-2-enoyl-[acp]. (3R)-3-Hydroxytetradecanoyl-[acyl-carrier protein] <=> trans-Tetradec-2-enoyl-[acp] + H2O (R04568, EC 4.2.1.59). Catalysed by 3-hydroxyacyl-[acyl-carrier protein] dehydratase / trans-2-decenoyl-[acyl-carrier protein] isomerase: fabA.
  trans-Tetradec-2-enoyl-[acp] => Tetradecanoyl-[acp]. Tetradecanoyl-[acp] + NAD+ <=> trans-Tetradec-2-enoyl-[acp] + NADH + H+ (R04966, EC 1.3.1.9). Catalysed by enoyl-[acyl-carrier protein] reductase I: fabI.
  trans-Tetradec-2-enoyl-[acp] => Tetradecanoyl-[acp]. Tetradecanoyl-[acp] + NADP+ <=> trans-Tetradec-2-enoyl-[acp] + NADPH + H+ (R04967, EC 1.3.1.10). Catalysed by enoyl-[acyl-carrier protein] reductase I: fabI.
  Tetradecanoyl-[acp] + Malonyl-[acyl-carrier protein] => 3-Oxohexadecanoyl-[acp]. Tetradecanoyl-[acp] + Malonyl-[acyl-carrier protein] <=> 3-Oxohexadecanoyl-[acp] + CO2 + Acyl-carrier protein (R04968, EC 2.3.1.41). Catalysed by 3-oxoacyl-[acyl-carrier-protein] synthase I: fabB.
  (3R)-3-Hydroxypalmitoyl-[acyl-carrier protein] => trans-Hexadec-2-enoyl-[acp]. (3R)-3-Hydroxypalmitoyl-[acyl-carrier protein] <=> trans-Hexadec-2-enoyl-[acp] + H2O (R04544, EC 4.2.1.59). Catalysed by 3-hydroxyacyl-[acyl-carrier protein] dehydratase / trans-2-decenoyl-[acyl-carrier protein] isomerase: fabA.
  trans-Hexadec-2-enoyl-[acp] => Hexadecanoyl-[acp]. Hexadecanoyl-[acp] + NAD+ <=> trans-Hexadec-2-enoyl-[acp] + NADH + H+ (R04969, EC 1.3.1.9). Catalysed by enoyl-[acyl-carrier protein] reductase I: fabI.
  trans-Hexadec-2-enoyl-[acp] => Hexadecanoyl-[acp]. Hexadecanoyl-[acp] + NADP+ <=> trans-Hexadec-2-enoyl-[acp] + NADPH + H+ (R04970, EC 1.3.1.10). Catalysed by enoyl-[acyl-carrier protein] reductase I: fabI.
  trans-Hexadec-2-enoyl-CoA <=> (S)-3-Hydroxyhexadecanoyl-CoA. (S)-3-Hydroxyhexadecanoyl-CoA <=> trans-Hexadec-2-enoyl-CoA + H2O (R04738, EC 4.2.1.17). Catalysed by 3-hydroxyacyl-CoA dehydrogenase / enoyl-CoA hydratase / 3-hydroxybutyryl-CoA epimerase: N2597_01020.
  (S)-3-Hydroxyhexadecanoyl-CoA <=> 3-Oxopalmitoyl-CoA. (S)-3-Hydroxyhexadecanoyl-CoA + NAD+ <=> 3-Oxopalmitoyl-CoA + NADH + H+ (R04737, EC 1.1.1.35). Catalysed by 3-hydroxyacyl-CoA dehydrogenase / enoyl-CoA hydratase / 3-hydroxybutyryl-CoA epimerase: N2597_01020.
  trans-Tetradec-2-enoyl-CoA <=> (S)-3-Hydroxytetradecanoyl-CoA. (S)-3-Hydroxytetradecanoyl-CoA <=> trans-Tetradec-2-enoyl-CoA + H2O (R04740, EC 4.2.1.17). Catalysed by 3-hydroxyacyl-CoA dehydrogenase / enoyl-CoA hydratase / 3-hydroxybutyryl-CoA epimerase: N2597_01020.
  (S)-3-Hydroxytetradecanoyl-CoA <=> 3-Oxotetradecanoyl-CoA. (S)-3-Hydroxytetradecanoyl-CoA + NAD+ <=> 3-Oxotetradecanoyl-CoA + NADH (R04739, EC 1.1.1.35). Catalysed by 3-hydroxyacyl-CoA dehydrogenase / enoyl-CoA hydratase / 3-hydroxybutyryl-CoA epimerase: N2597_01020.
  2-trans-Dodecenoyl-CoA <=> (S)-3-Hydroxydodecanoyl-CoA. (S)-3-Hydroxydodecanoyl-CoA <=> 2-trans-Dodecenoyl-CoA + H2O (R04170, EC 4.2.1.17). Catalysed by 3-hydroxyacyl-CoA dehydrogenase / enoyl-CoA hydratase / 3-hydroxybutyryl-CoA epimerase: N2597_01020.
  (S)-3-Hydroxydodecanoyl-CoA <=> 3-Oxododecanoyl-CoA. (S)-3-Hydroxydodecanoyl-CoA + NAD+ <=> 3-Oxododecanoyl-CoA + NADH + H+ (R04741, EC 1.1.1.35). Catalysed by 3-hydroxyacyl-CoA dehydrogenase / enoyl-CoA hydratase / 3-hydroxybutyryl-CoA epimerase: N2597_01020.
  trans-Dec-2-enoyl-CoA <=> (S)-Hydroxydecanoyl-CoA. (S)-Hydroxydecanoyl-CoA <=> trans-Dec-2-enoyl-CoA + H2O (R04744, EC 4.2.1.17). Catalysed by 3-hydroxyacyl-CoA dehydrogenase / enoyl-CoA hydratase / 3-hydroxybutyryl-CoA epimerase: N2597_01020.
  trans-Oct-2-enoyl-CoA <=> (S)-3-Hydroxyoctanoyl-CoA. (S)-3-Hydroxyoctanoyl-CoA <=> trans-Oct-2-enoyl-CoA + H2O (R04746, EC 4.2.1.17). Catalysed by 3-hydroxyacyl-CoA dehydrogenase / enoyl-CoA hydratase / 3-hydroxybutyryl-CoA epimerase: N2597_01020.
  (S)-3-Hydroxyoctanoyl-CoA <=> 3-Oxooctanoyl-CoA. (S)-3-Hydroxyoctanoyl-CoA + NAD+ <=> 3-Oxooctanoyl-CoA + NADH + H+ (R04745, EC 1.1.1.35). Catalysed by 3-hydroxyacyl-CoA dehydrogenase / enoyl-CoA hydratase / 3-hydroxybutyryl-CoA epimerase: N2597_01020.
  trans-Hex-2-enoyl-CoA <=> (S)-Hydroxyhexanoyl-CoA. (S)-Hydroxyhexanoyl-CoA <=> trans-Hex-2-enoyl-CoA + H2O (R04749, EC 4.2.1.17). Catalysed by 3-hydroxyacyl-CoA dehydrogenase / enoyl-CoA hydratase / 3-hydroxybutyryl-CoA epimerase: N2597_01020.
  (S)-Hydroxyhexanoyl-CoA <=> 3-Oxohexanoyl-CoA. (S)-Hydroxyhexanoyl-CoA + NAD+ <=> 3-Oxohexanoyl-CoA + NADH + H+ (R04748, EC 1.1.1.35). Catalysed by 3-hydroxyacyl-CoA dehydrogenase / enoyl-CoA hydratase / 3-hydroxybutyryl-CoA epimerase: N2597_01020.
  Crotonoyl-CoA <=> (S)-3-Hydroxybutanoyl-CoA. (S)-3-Hydroxybutanoyl-CoA <=> Crotonoyl-CoA + H2O (R03026, EC 4.2.1.17). Catalysed by 3-hydroxyacyl-CoA dehydrogenase / enoyl-CoA hydratase / 3-hydroxybutyryl-CoA epimerase: N2597_01020.
  (S)-3-Hydroxybutanoyl-CoA <=> Acetoacetyl-CoA. (S)-3-Hydroxybutanoyl-CoA + NAD+ <=> Acetoacetyl-CoA + NADH + H+ (R01975, EC 1.1.1.35). Catalysed by 3-hydroxyacyl-CoA dehydrogenase / enoyl-CoA hydratase / 3-hydroxybutyryl-CoA epimerase: N2597_01020.
  Acetyl-CoA => Malonyl-CoA. ATP + Acetyl-CoA + HCO3- <=> ADP + Orthophosphate + Malonyl-CoA (R00742, EC 6.4.1.2). Catalysed by acetyl-CoA carboxylase, biotin carboxylase subunit: accC (N2597_07880), accC (N2597_25295); acetyl-CoA carboxylase carboxyl transferase subunit beta: accD (N2597_20295).
  Hexadecanoyl-[acp] => 3-Oxostearoyl-[acp]. Hexadecanoyl-[acp] + Malonyl-[acyl-carrier protein] <=> 3-Oxostearoyl-[acp] + Acyl-carrier protein + CO2 (R07762, EC 2.3.1.41). Catalysed by 3-oxoacyl-[acyl-carrier-protein] synthase I: fabB.
  (2E)-Octadecenoyl-[acp] => Octadecanoyl-[acyl-carrier protein]. (2E)-Octadecenoyl-[acp] + NADH + H+ <=> Octadecanoyl-[acyl-carrier protein] + NAD+ (R07765, EC 1.3.1.9). Catalysed by enoyl-[acyl-carrier protein] reductase I: fabI.

Name of this pathway: Fatty acid metabolism - Rhizobium sophoriradicis CC511
KEGG pathway rsop01212
Class: Pathway map
